Cardiolipin Biosynthesis CL(15:0/15:1(9Z)/18:1(11Z)/18:1(9Z)) (SMP0010842, PW011700)

Organism: Saccharomyces cerevisiae
Category: Metabolite Pathway / Metabolic

Reactions
1. Hydrogen Ion + Glycerone phosphate + NADPH => NADP + Glycerol 3-phosphate
2. (2E)-Hexadecenoyl-CoA + Glycerol 3-phosphate => Coenzyme A + 1-palmitoylglycerol 3-phosphate; catalyst: Glycerol-3-phosphate O-acyltransferase (GPT2, SCT1)
3. Palmityl-CoA + 1-palmitoylglycerol 3-phosphate => Coenzyme A + PA(15:0/15:1(9Z)); catalyst: oleoyl-CoA: lysophosphatidate acyltransferase (LOA1, ALE1, TGL4, SLC1, TGL5)
4. Transport: PA(15:0/15:1(9Z)) [Mitochondrial Outer Membrane] => PA(15:0/15:1(9Z)) [Inner Membrane]; transporter: Ups1/Mdm35p heterodimer (UPS1, MDM35)
5. Transport: PA(15:0/15:1(9Z)) [Endoplasmic Reticulum] => PA(15:0/15:1(9Z)) [Mitochondrial Outer Membrane]; transporter: ERMES COMPLEX (MMM1, MDM12, MDM10, MDM34)
6. PA(15:0/15:1(9Z)) + Cytidine triphosphate + Hydrogen Ion => CDP-DG(15:0/15:1(9Z)) + Pyrophosphate; catalyst: Phosphatidate cytidylyltransferase (CDS1, TAM41); EC 2.7.7.41
7. CDP-DG(15:0/15:1(9Z)) + Glycerol 3-phosphate => PGP(15:0/15:1(9Z)) + Cytidine monophosphate + Hydrogen Ion; catalyst: CDP-diacylglycerol--glycerol-3-phosphate 3-phosphatidyltransferase (PGS1); EC 2.7.8.5
8. PGP(15:0/15:1(9Z)) + Water => PG(15:0/15:1(9Z)) + Phosphate; catalyst: Phosphatidylglycerophosphatase GEP4, mitochondrial (GEP4); EC 3.1.3.27
9. PG(15:0/15:1(9Z)) + CDP-DG(18:1(11Z)/18:1(9Z)) => Cytidine monophosphate + CL(15:0/15:1(9Z)/18:1(11Z)/18:1(9Z)) + Hydrogen Ion; catalyst: Cardiolipin synthase (CMP-forming) (CRD1); EC 2.7.8.41
10. CL(15:0/15:1(9Z)/18:1(11Z)/18:1(9Z)) => CL(15:0/15:1(9Z)/18:1(11Z)/18:1(9Z)) (the change is not specified)
11. CL(15:0/15:1(9Z)/18:1(11Z)/18:1(9Z)) => 1-MLCL(0:0/16:0/16:0/16:0); catalyst: lipase Cldp1 (CENPK1137D_3078)
12. 1-MLCL(0:0/16:0/16:0/16:0) => 2-MLCL(16:0/16:0/16:0/0:0)
13. 2-MLCL(16:0/16:0/16:0/0:0) => 2-MLCL(16:0/16:0/16:0/0:0) (the change is not specified)
14. 2-MLCL(16:0/16:0/16:0/0:0) => CL(15:0/15:1(9Z)/18:1(11Z)/18:1(9Z)); catalyst: transacylase Taz1p (CENPK1137D_1833)

Proteins
Glycerol-3-phosphate O-acyltransferase 2 (GPT2, P36148); Glycerol-3-phosphate O-acyltransferase 1 (SCT1, P32784); acyl-CoA:lyso-phospholipid acyltransferase (ALE1, Q08548); Probable 1-acyl-sn-glycerol-3-phosphate acyltransferase (SLC1, P33333); Lipase 4 (TGL4, P36165); Lysophosphatidic acid:oleoyl-CoA acyltransferase 1 (LOA1, Q06508); Lipase 5 (TGL5, Q12043); CDP-diacylglycerol--glycerol-3-phosphate 3-phosphatidyltransferase (PGS1, P25578); Phosphatidate cytidylyltransferase, mitochondrial (TAM41, P53230); Phosphatidylglycerophosphatase GEP4, mitochondrial (GEP4, P38812); Protein UPS1, mitochondrial (UPS1, Q05776); Mitochondrial distribution and morphology protein 34 (MDM34, P53083); Phosphatidate cytidylyltransferase (CDS1, P38221); Mitochondrial distribution and morphology protein 35 (MDM35, O60200); Maintenance of mitochondrial morphology protein 1 (MMM1, P41800); Mitochondrial distribution and morphology protein 10 (MDM10, P18409); Mitochondrial distribution and morphology protein 12 (MDM12, Q92328); Cardiolipin synthase (CMP-forming) (CRD1, Q07560); lipase Cldp1 (CENPK1137D_3078, N1P9W4); transacylase Taz1p (CENPK1137D_1833, N1NWI7)

Metabolites
(2E)-Hexadecenoyl-CoA; 1-MLCL(0:0/16:0/16:0/16:0); 1-palmitoylglycerol 3-phosphate; 2-MLCL(16:0/16:0/16:0/0:0); CDP-DG(15:0/15:1(9Z)); CDP-DG(18:1(11Z)/18:1(9Z)); CL(15:0/15:1(9Z)/18:1(11Z)/18:1(9Z)); Coenzyme A; Cytidine monophosphate; Cytidine triphosphate; Glycerol 3-phosphate; Glycerone phosphate; Hydrogen Ion; NADP; NADPH; PA(15:0/15:1(9Z)); PG(15:0/15:1(9Z)); PGP(15:0/15:1(9Z)); Palmityl-CoA; Phosphate; Pyrophosphate; Water

Description
The biosynthesis of cardiolipin (CL) begins in the endoplasmic reticulum. Glycerone phosphate interacts with an NADPH resulting in the release of NADP and glycerol 3-phosphate. Glycerol 3-phosphate reacts with glycerol-3-phosphate O-acyltransferase resulting in the release of 1-acyl-sn-glycerol 3-phosphate (lysophosphatidic acid or LysoPA). The resulting compound reacts with an acyl-CoA via lysophosphatidate acyltransferase, resulting in the release of a phosphatidic acid (PA or 1,2-diacyl-sn-glycerol 3-phosphate). Phosphatidic acid is transported to the mitochondrial outer membrane. Once in, it gets transported into the mitochondrial inner membrane. The phosphatidic acid reacts with cytidine triphosphate through a phosphatidate cytidyltransferase resulting in the release of a CDP-diacylglycerol (CDP-DG). The resulting compound reacts with a glycerol 3-phosphate through a CDP-diacylglycerol-glycerol-3-phosphate 3-phosphatidyltransferase resulting in the release of cytidine monophosphate and phosphatidylglycerophosphate (PGP). PGP reacts with phosphatidylglycerophosphatase GEP4 resulting in the release of phosphatidylglycerol (PG). PG reacts with a CDP-DG through a cardiolipin synthase resulting in the release of CL and cytidine monophosphate. Cardiolipin remodelling begins with the removal of an acyl chain to form 1-monolysocardiolipin (1-MLCL) via the lipase Cld1p. This is followed by the enzyme Taz1p transferring an acyl chain from a phospholipid (e.g. phosphatidylcholine) to reform cardiolipin.

References
PMID 8196651, PMID 7961476, PMID 15210723, PMID 7476212, PMID 8789261, PMID 9169874, PMID 11544256, PMID 8196765, PMID 24374639, PMID 7608137, PMID 1332308, PMID 8972579, PMID 8203164